pyruvate fermentation to acetoin III in an organism or community that the file does not name
Subsystem of GCA_900447045.1 (dienerlab/2026_strain_course), a genome-scale metabolic model of an organism or community that the file does not name. It holds 3 reactions and 1 gene.

reaction | equation | compartment | EC | gene rule | PMID
rxn00011_c0: pyruvate:thiamin diphosphate acetaldehydetransferase (decarboxylating) | H+ + Pyruvate + TPP -> CO2 + 2-Hydroxyethyl-ThPP | cytosol | 2.2.1.6 | UAWH01000014_1_114 | -
rxn13209_c0: 4-Methyl-2-oxopentanoate decarboxylase | H+ + 4MOP -> CO2 + 3-Methylbutanal | cytosol | 4.1.1.72 | - | -
rxn13394_c0: pyruvate decarboxylase (acetoin-forming) | H+ + Pyruvate + Acetaldehyde -> CO2 + ACTN | cytosol | - | UAWH01000014_1_114 | -